One subsystem of EMBL GEMs Lachnospira multipara ATCC 19207, a genome-scale metabolic model of Lachnospira multipara ATCC 19207: 9 reactions and 9 genes.
The model file names no subsystems; reactions are grouped by the subsystem or pathway that their identifiers have in BiGG, VMH, KEGG or MetaCyc, so a group may be only a fragment of its pathway.

1. D-serine dehydrogenase
   NADP+ + D-Serine <=> 2-Aminomalonate semialdehyde + H+ + NADPH  (cytosol)
   Genes: WP_027430807.1

2. L-serine dehydrogenase, EC 1.1.1.276
   NADP+ + L-Serine <=> 2-Aminomalonate semialdehyde + H+ + NADPH  (cytosol)
   Genes: WP_027430807.1

3. Glycerate kinase, EC 2.7.1.31
   ATP + (R)-Glycerate => D-Glycerate 2-phosphate + ADP + H+  (cytosol)
   Genes: WP_027430556.1

4. Phosphoglycerate dehydrogenase, EC 1.1.1.95
   3-Phospho-D-glycerate + NAD+ => 3-Phosphohydroxypyruvate + H+ + NADH  (cytosol)
   Genes: WP_027431403.1

5. Phosphoserine transaminase, EC 2.6.1.52
   3-Phosphohydroxypyruvate + L-Glutamate => 2-Oxoglutarate + O-Phospho-L-serine  (cytosol)
   Genes: WP_027431404.1

6. Phosphoserine phosphatase (L-serine), EC 3.1.3.3
   H2O + O-Phospho-L-serine => Phosphate + L-Serine  (cytosol)
   Genes: WP_027430708.1

7. Glycine hydroxymethyltransferase, reversible, EC 2.1.2.1
   L-Serine + 5,6,7,8-Tetrahydrofolate <=> Glycine + H2O + 5,10-Methylenetetrahydrofolate  (cytosol)
   Genes: WP_027431175.1

8. Glycine C-acetyltransferase, EC 2.3.1.37
   Acetyl-CoA + Glycine <=> L-2-Amino-3-oxobutanoate + CoA  (cytosol)

9. L-serine deaminase, EC 4.3.1.19
   L-Serine => Ammonium + Pyruvate  (cytosol)
   Genes: WP_027430720.1 or (WP_027430195.1 and WP_027430196.1)

Genes: WP_027430807.1, WP_027431175.1, WP_027430556.1, WP_027431403.1, WP_027431404.1, WP_027430708.1, WP_027430720.1, WP_027430195.1, WP_027430196.1

Subsystem: Glycine and Serine Metabolism